AGORA2 Escherichia coli DEC9E: Others
Organism: Escherichia coli DEC9E
6 reactions and 8 genes.

1. Carnityl-CoA dehydratse, EC 4.2.1.149
   L-Carnitinyl-CoA <-> crotonobetainyl-CoA + H2O  (cytosol)
   Genes: WP_000004397.1 or BE89_RS24580

2. 2,3-dihydroxybenzoate adenylate synthase, EC 2.7.7.58
   2,3-Dihydroxybenzoate + ATP + H+ -> (2,3-Dihydroxybenzoyl)adenylate + Diphosphate  (cytosol)
   Genes: BE89_RS21595

3. Protein arginine iminohydrolase
   L-Arginyl-Protein + H2O + H+ <-> Ammonium + Protein L-citrulline  (cytosol)
   Genes: BE89_RS22190

4. NADPH protein-disulfide oxidoreductase
   NADP+ + Protein dithiol <-> H+ + NADPH + Protein disulfide  (cytosol)
   Genes: BE89_RS01400

5. triphosphoribosyl-dephospho-CoA synthase
   ATP + Dephospho-CoA + H+ <-> Adenine + 2-(5-triphosphoribosyl)-3-dephospho-CoA  (cytosol)
   Genes: WP_001295473.1 or BE89_RS10375

6. Peptide-methionine thioredoxin-disulfide S-oxidoreductase
   H2O + Peptide-L-methionine + Oxidized thioredoxin <-> Peptide-L-methionine (R)-S-oxide + Reduced thioredoxin  (cytosol)
   Genes: BE89_RS14365